One subsystem of AGORA2 Helicobacter pylori UM299, a genome-scale metabolic model of Helicobacter pylori UM299, version 2.01: 20 reactions and 18 genes.
Reactions are grouped by the subsystem they have in other AGORA2 strains.

- D-Arabinose <-> D-ribulose in the cytoplasm. arabinose isomerase (EC 5.3.1.3), no gene assigned.
- ATP + D-ribulose <-> ADP + H+ + D-ribulose 5-phosphate(2-) in the cytoplasm. D-ribulokinase (reversible) (EC 2.7.1.16, 2.7.1.47), encoded by K749_RS02240 or WP_015645535.1.
- D-ribulose 5-phosphate(2-) <-> D-xylulose 5-phosphate(2-) in the cytoplasm. Ribulose 5-Phosphate 3-Epimerase (EC 5.1.3.1), encoded by WP_015645680.1 or K749_RS03170.
- H+ + Thiamine diphosphate + D-xylulose 5-phosphate(2-) <-> alpha,beta-Dihydroxyethyl-ThDP + Glyceraldehyde 3-phosphate in the cytoplasm. D-xylulose-5-phosphate:thiamin diphosphate glycolaldehydetransferase, encoded by WP_014534382.1.
- Glyceraldehyde 3-phosphate + Sedoheptulose 7-phosphate <-> D-Erythrose 4-phosphate + D-Fructose 6-phosphate in the cytoplasm. Transaldolase (EC 2.2.1.2), encoded by 1321938.4.1313_41.peg.
- Sedoheptulose 1,7-bisphosphate <-> Dihydroxyacetone phosphate + D-Erythrose 4-phosphate in the cytoplasm. Sedoheptulose 1,7-bisphosphate D-glyceraldehyde-3-phosphate-lyase (EC 4.1.2.13), encoded by K749_RS01915.
- D-Erythrose 4-phosphate + D-xylulose 5-phosphate(2-) <-> D-Fructose 6-phosphate + Glyceraldehyde 3-phosphate in the cytoplasm. Transketolase (EC 2.2.1.1), encoded by 1321938.4.780_42.peg or 1321938.4.781_42.peg.
- alpha-D-Ribose 5-phosphate + D-xylulose 5-phosphate(2-) <-> Glyceraldehyde 3-phosphate + Sedoheptulose 7-phosphate in the cytoplasm. Transketolase (EC 2.2.1.1), encoded by 1321938.4.780_42.peg or 1321938.4.781_42.peg.
- alpha-D-Ribose 5-phosphate <-> D-ribulose 5-phosphate(2-) in the cytoplasm. Ribose-5-Phosphate Isomerase (EC 5.3.1.6), encoded by 1321938.4.320_40.peg.
- beta-D-glucose 6-phosphate + NADP+ <-> 6-phospho-D-glucono-1,5-lactone + H+ + NADPH in the cytoplasm. beta-D-Glucose-6-phosphateNADP+ 1-oxoreductase (EC 1.1.1.49), encoded by 1321938.4.45_46.peg.
- D-Glucose 6-phosphate + NADP+ <-> 6-phospho-D-glucono-1,5-lactone + H+ + NADPH in the cytoplasm. Glucose 6-Phosphate Dehydrogenase (EC 1.1.1.363, 1.1.1.49), encoded by 1321938.4.45_46.peg.
- 6-phospho-D-glucono-1,5-lactone + H2O -> 6-Phospho-D-gluconate + H+ in the cytoplasm. 6-Phosphogluconolactonase (EC 3.1.1.31), encoded by 1321938.4.44_31.peg.
- 6-Phospho-D-gluconate -> 2-Dehydro-3-deoxy-D-gluconate 6-phosphate + H2O in the cytoplasm. 6-phosphogluconate dehydratase (EC 4.2.1.12), encoded by 1321938.4.46_2.peg.
- 2-Dehydro-3-deoxy-D-gluconate 6-phosphate -> Glyceraldehyde 3-phosphate + Pyruvate in the cytoplasm. 2-dehydro-3-deoxy-phosphogluconate aldolase (EC 4.1.2.14), no gene assigned.
- D-glucose [periplasm] + H2O [periplasm] + Ubiquinone-8 [cytoplasm] -> D-gluconate [periplasm] + H+ [periplasm] + Ubiquinol-8 [cytoplasm]. Glucose dehydrogenase (ubiquinone-8 as acceptor), periplasmatic, no gene assigned.
- ATP + D-gluconate -> 6-Phospho-D-gluconate + ADP + H+ in the cytoplasm. gluconokinase (EC 2.7.1.12), no gene assigned.
- Sedoheptulose + ATP <-> Sedoheptulose 1-phosphate + ADP + H+ in the cytoplasm. ATP:Sedoheptulose 1-Phosphotransferase (EC 2.7.1.3), encoded by WP_000015909.1.
- alpha-D-Ribose 1-phosphate <-> alpha-D-Ribose 5-phosphate in the cytoplasm. Phosphopentomutase (EC 5.4.2.-, 5.4.2.2, 5.4.2.7), encoded by WP_015645926.1 or K749_RS04875.
- ATP + alpha-D-Ribose 5-phosphate <-> AMP + H+ + 5-Phospho-alpha-D-ribose 1-diphosphate in the cytoplasm. Phosphoribosylpyrophosphate Synthetase (EC 2.7.6.1), encoded by K749_RS07520 or WP_001867498.1.
- 2-Deoxy-D-ribose 1-phosphate <-> 2-deoxy-D-ribose 5-phosphate(2-) in the cytoplasm. 2-Deoxy-D-Ribose 1-Phosphate 1, 5-Phosphomutase Ec:5.4.2.7, encoded by K749_RS04875 or WP_015645926.1.

Subsystem: Pentose phosphate pathway